output (mishakula-group/BioEMMA_article): tetrahydrofolate biosynthesis II
Organism: an organism or community that the file does not name
4 reactions and 2 genes.

1. 10-Formyltetrahydrofolate:L-glutamate ligase (ADP-forming) (rxn01210_c0), EC 6.3.2.12
   ATP + L-Glutamate + 10-Formyltetrahydrofolate -> Phosphate + H+ + ADP + 10-Formyl-THF-L-glutamate  (cytosol)
   Genes: GJPNBCKF_01041
   MetaNetX MNXR107108

2. 2-amino-4-hydroxy-6-hydroxymethyl-7,8-dihydropteridine:4-aminobenzoate 2-amino-4-hydroxydihydropteridine-6-methenyltransferase (rxn02200_c0), EC 2.5.1.15
   ABEE + 6-hydroxymethyl dihydropterin -> H2O + Dihydropteroate  (cytosol)
   Genes: GJPNBCKF_01984
   MetaNetX MNXR107926

3. 7,8-dihydropteroate:L-glutamate ligase (ADP-forming) (rxn01603_c0), EC 6.3.2.12
   ATP + L-Glutamate + Dihydropteroate -> Phosphate + H+ + ADP + Dihydrofolate  (cytosol)
   Genes: GJPNBCKF_01041
   MetaNetX MNXR97403

4. 2-amino-4-hydroxy-6-hydroxymethyl-7,8-dihydropteridine-diphosphate:4-aminobenzoate 2-amino-4-hydroxydihydropteridine-6-methenyltransferase (rxn02201_c0), EC 2.5.1.15
   ABEE + 2-Amino-4-hydroxy-6-hydroxymethyl-7-8-dihydropteridinediphosphate -> PPi + H+ + Dihydropteroate  (cytosol)
   Genes: GJPNBCKF_01984
   MetaNetX MNXR97439

Genes: GJPNBCKF_01041, GJPNBCKF_01984